flavin biosynthesis I (bacteria and plants) in an organism or community that the file does not name
Subsystem of GCA_003315195.1 (dienerlab/2026_strain_course), a genome-scale metabolic model of an organism or community that the file does not name. It holds 7 reactions and 3 genes.

1. GTP 7,8-8,9-dihydrolase (diphosphate-forming) (rxn00300_c0), EC 3.5.4.25
   3 H2O + GTP → PPi + 3 H+ + Formate + 2,5-Diamino-6-(5'-phosphoribosylamino)-4-pyrimidineone  (cytosol)
   Genes: QNRV01000018_1_35

2. 2,5-Diamino-6-hydroxy-4-(5-phosphoribosylamino)-pyrimidine 2-aminohydrolase (rxn02475_c0), EC 3.5.4.26
   H2O + H+ + 2,5-Diamino-6-(5'-phosphoribosylamino)-4-pyrimidineone → NH3 + 5-Amino-6--5-phosphoribosylaminouracil  (cytosol)
   Genes: QNRV01000003_1_128

3. 5-amino-6-(5-phosphoribitylamino)uracil:NADP+ 1'-oxidoreductase (rxn02474_c0), EC 1.1.1.193
   NADP + 5-Amino-6--5-phosphoribitylaminouracil ⇌ H+ + NADPH + 5-Amino-6--5-phosphoribosylaminouracil  (cytosol)
   Genes: QNRV01000003_1_128

4. ATP:riboflavin 5'-phosphotransferase (rxn00392_c0), EC 2.7.1.26
   ATP + Riboflavin → H+ + ADP + FMN  (cytosol)
   Genes: QNRV01000006_1_61

5. ATP:FMN adenylyltransferase (rxn00122_c0), EC 2.7.7.2
   ATP + FMN ⇌ PPi + FAD  (cytosol)
   Genes: QNRV01000006_1_61

6. D-ribulose 5-phosphate formate-lyase (L-3,4-dihydroxybutan-2-one 4-phosphate-forming) (rxn05040_c0), EC 4.1.99.12
   D-Ribulose5-phosphate → H+ + Formate + 3-4-dihydroxy-2-butanone4-phosphate  (cytosol)
   Genes: QNRV01000018_1_35

7. 2,5-diamino-6-ribitylamino-4(3H)-pyrimidinone 5'-phosphate deaminase (rxn10506_c0), EC 3.5.4.26
   H2O + H+ + 2,5-diamino-6-ribitylamino-4(3H)-pyrimidinone 5'-phosphate → NH3 + 5-Amino-6--5-phosphoribitylaminouracil  (cytosol)
   Genes: QNRV01000003_1_128

Genes: QNRV01000006_1_61, QNRV01000018_1_35, QNRV01000003_1_128